A KEGG organism pathway
Organism: Nostoc sp. PCC 7107 (Prokaryotes > Bacteria > Cyanobacteriota > Nostoc)
Projected from a reference pathway through KEGG orthologs, so not all of it need apply to this organism.

Reaction sequence 1
(1) CO2 + D-Ribulose 1,5-bisphosphate => 3-Phospho-D-glycerate. D-Ribulose 1,5-bisphosphate + CO2 + H2O <=> 2 3-Phospho-D-glycerate (R00024, EC 4.1.1.39). Catalysed by ribulose-bisphosphate carboxylase large chain: Nos7107_1843; ribulose-bisphosphate carboxylase small chain: Nos7107_1841.
(2) 3-Phospho-D-glycerate => 3-Phospho-D-glyceroyl phosphate. ATP + 3-Phospho-D-glycerate <=> ADP + 3-Phospho-D-glyceroyl phosphate (R01512, EC 2.7.2.3). Catalysed by phosphoglycerate kinase: Nos7107_0110.
(3) 3-Phospho-D-glyceroyl phosphate => D-Glyceraldehyde 3-phosphate. D-Glyceraldehyde 3-phosphate + Orthophosphate + NAD+ <=> 3-Phospho-D-glyceroyl phosphate + NADH + H+ (R01061, EC 1.2.1.12, 1.2.1.59). Catalysed by glyceraldehyde 3-phosphate dehydrogenase (phosphorylating): Nos7107_4442; glyceraldehyde-3-phosphate dehydrogenase (NAD(P)+) (phosphorylating): Nos7107_2266. Alternatively: D-Glyceraldehyde 3-phosphate + Orthophosphate + NADP+ <=> 3-Phospho-D-glyceroyl phosphate + NADPH + H+ (R01063, EC 1.2.1.59). Catalysed by glyceraldehyde-3-phosphate dehydrogenase (NAD(P)+) (phosphorylating): Nos7107_2266.
(4) D-Glyceraldehyde 3-phosphate <=> Glycerone phosphate (R01015, EC 5.3.1.1). Catalysed by triosephosphate isomerase (TIM): Nos7107_2488.
(5) D-Glyceraldehyde 3-phosphate + Glycerone phosphate => D-Fructose 1,6-bisphosphate. D-Fructose 1,6-bisphosphate <=> Glycerone phosphate + D-Glyceraldehyde 3-phosphate (R01068, EC 4.1.2.13). Catalysed by fructose-bisphosphate aldolase, class II: Nos7107_0250; fructose-bisphosphate aldolase, class I: Nos7107_0708.
(6) D-Fructose 1,6-bisphosphate => D-Fructose 6-phosphate. D-Fructose 1,6-bisphosphate + H2O <=> D-Fructose 6-phosphate + Orthophosphate (R00762, EC 3.1.3.11). Catalysed by fructose-1,6-bisphosphatase I: Nos7107_2755; fructose-1,6-bisphosphatase II / sedoheptulose-1,7-bisphosphatase: Nos7107_0929.
(7) D-Fructose 6-phosphate + D-Glyceraldehyde 3-phosphate <=> D-Erythrose 4-phosphate + D-Xylulose 5-phosphate (R01067, EC 2.2.1.1). Catalysed by transketolase: Nos7107_2719.
(8) D-Erythrose 4-phosphate + Glycerone phosphate => Sedoheptulose 1,7-bisphosphate. Sedoheptulose 1,7-bisphosphate <=> Glycerone phosphate + D-Erythrose 4-phosphate (R01829, EC 4.1.2.13). Catalysed by fructose-bisphosphate aldolase, class II: Nos7107_0250; fructose-bisphosphate aldolase, class I: Nos7107_0708.
(9) From the product of step 7: D-Erythrose 4-phosphate + D-Fructose 6-phosphate => Sedoheptulose 7-phosphate + D-Glyceraldehyde 3-phosphate. Sedoheptulose 7-phosphate + D-Glyceraldehyde 3-phosphate <=> D-Erythrose 4-phosphate + D-Fructose 6-phosphate (R08575, EC 2.2.1.2). Catalysed by transaldolase: Nos7107_2386, Nos7107_2754, Nos7107_4444.
(10) From the product of step 8: Sedoheptulose 1,7-bisphosphate => Sedoheptulose 7-phosphate. Sedoheptulose 1,7-bisphosphate + H2O <=> Sedoheptulose 7-phosphate + Orthophosphate (R01845, EC 3.1.3.11, 3.1.3.37). Catalysed by fructose-1,6-bisphosphatase II / sedoheptulose-1,7-bisphosphatase: Nos7107_0929.
(11) Sedoheptulose 7-phosphate + D-Glyceraldehyde 3-phosphate <=> D-Ribose 5-phosphate + D-Xylulose 5-phosphate (R01641, EC 2.2.1.1). Catalysed by transketolase: Nos7107_2719.
(12) D-Ribose 5-phosphate <=> D-Ribulose 5-phosphate (R01056, EC 5.3.1.6). Catalysed by ribose 5-phosphate isomerase A: Nos7107_1492.
(13) From the product of step 11: D-Xylulose 5-phosphate => D-Ribulose 5-phosphate. D-Ribulose 5-phosphate <=> D-Xylulose 5-phosphate (R01529, EC 5.1.3.1). Catalysed by ribulose-phosphate 3-epimerase: Nos7107_4187.
(14) D-Ribulose 5-phosphate => D-Ribulose 1,5-bisphosphate. ATP + D-Ribulose 5-phosphate <=> ADP + D-Ribulose 1,5-bisphosphate (R01523, EC 2.7.1.19). Catalysed by phosphoribulokinase: Nos7107_0969, Nos7107_3039.

Reaction sequence 2
(1) Phosphoenolpyruvate + CO2 => Oxaloacetate. Orthophosphate + Oxaloacetate <=> H2O + Phosphoenolpyruvate + CO2 (R00345, EC 4.1.1.31). Catalysed by phosphoenolpyruvate carboxylase: Nos7107_5328.
(2) Oxaloacetate => (S)-Malate. (S)-Malate + NAD+ <=> Oxaloacetate + NADH + H+ (R00342, EC 1.1.1.37). Catalysed by malate dehydrogenase: Nos7107_0916.

This pathway is Carbon fixation in photosynthetic organisms - Nostoc sp. PCC 7107.
KEGG pathway nos00710
Class: Metabolism > Energy metabolism

Modules complete in this genome
- CAM (Crassulacean acid metabolism), dark (M00168)
- Reductive pentose phosphate cycle (Calvin cycle) (M00165)
